Pathway: Mycolic acid biosynthesis - Rhodococcus sp. M8-50
KEGG pathway rhos00074
Organism: Rhodococcus sp. M8-50 (Prokaryotes > Bacteria > Actinomycetota > Rhodococcus)
Derived from the reference map by orthology, which does not show that the pathway is active here.
Only part of this genome's gene assignments is listed here.
Class: Metabolism > Lipid metabolism

[Meromycolic acid biosynthesis, initiation and elongation FAS II (KasA) (module M00885, complete in this genome)]
Step 1: Acetyl-CoA => Malonyl-CoA. ATP + Acetyl-CoA + HCO3- <=> ADP + Orthophosphate + Malonyl-CoA (R00742, EC 6.4.1.2). Catalysed by acetyl-CoA/propionyl-CoA/long-chain acyl-CoA carboxylase, biotin carboxylase, biotin carboxyl carrier protein: QWW67_07140.
Step 2: Malonyl-CoA + Acyl-carrier protein => Malonyl-[acyl-carrier protein]. Reaction R01626.
Step 3: Long-chain acyl-CoA + Malonyl-[acyl-carrier protein] => Long-chain 3-oxoacyl-[acyl-carrier protein]. Reaction R13257.
Step 4: From the product of step 2: Long-chain acyl-[acyl-carrier protein] + Malonyl-[acyl-carrier protein] => Long-chain 3-oxoacyl-[acyl-carrier protein]. Long-chain acyl-[acyl-carrier protein] + Malonyl-[acyl-carrier protein] <=> Long-chain 3-oxoacyl-[acyl-carrier protein] + CO2 + Acyl-carrier protein (R13258, EC 2.3.1.293). Catalysed by meromycolic acid 3-oxoacyl-[acyl-carrier protein] synthase I: QWW67_05600.
Step 5: Long-chain 3-oxoacyl-[acyl-carrier protein] => Long-chain (3R)-3-hydroxyacyl-[acyl-carrier protein]. Long-chain (3R)-3-hydroxyacyl-[acyl-carrier protein] + NADP+ <=> Long-chain 3-oxoacyl-[acyl-carrier protein] + NADPH + H+ (R13259, EC 1.1.1.-). Catalysed by meromycolic acid 3-oxoacyl-[acyl-carrier protein] reductase: fabG1 (QWW67_03110).
Step 6: Long-chain (3R)-3-hydroxyacyl-[acyl-carrier protein] => Long-chain trans-2-enoyl-[acyl-carrier protein]. Long-chain (3R)-3-hydroxyacyl-[acyl-carrier protein] <=> Long-chain trans-2-enoyl-[acyl-carrier protein] + H2O (R13260, EC 4.2.1.-). Catalysed by meromycolic acid (3R)-3-hydroxyacyl-[acyl-carrier protein] dehydratase HadA: hadA (QWW67_08760); meromycolic acid (3R)-3-hydroxyacyl-[acyl-carrier protein] dehydratase HadB: hadB (QWW67_08755).
Step 7: Long-chain trans-2-enoyl-[acyl-carrier protein] => Long-chain acyl-[acyl-carrier protein]. Long-chain acyl-[acyl-carrier protein] + NAD+ <=> Long-chain trans-2-enoyl-[acyl-carrier protein] + NADH + H+ (R13261, EC 1.3.1.118). Catalysed by meromycolic acid enoyl-[acyl-carrier protein] reductase: inhA (QWW67_03115).
Step 8: From the product of step 2: Very-long-chain acyl-[acyl-carrier protein] + Malonyl-[acyl-carrier protein] => Very-long-chain 3-oxoacyl-[acyl-carrier protein]. Very-long-chain acyl-[acyl-carrier protein] + Malonyl-[acyl-carrier protein] <=> Very-long-chain 3-oxoacyl-[acyl-carrier protein] + CO2 + Acyl-carrier protein (R13262, EC 2.3.1.293). Catalysed by meromycolic acid 3-oxoacyl-[acyl-carrier protein] synthase I: QWW67_05600.
Step 9: Very-long-chain 3-oxoacyl-[acyl-carrier protein] => Very-long-chain (3R)-3-hydroxyacyl-[acyl-carrier protein]. Very-long-chain (3R)-3-hydroxyacyl-[acyl-carrier protein] + NADP+ <=> Very-long-chain 3-oxoacyl-[acyl-carrier protein] + NADPH + H+ (R13263, EC 1.1.1.-). Catalysed by meromycolic acid 3-oxoacyl-[acyl-carrier protein] reductase: fabG1.
Step 10: Very-long-chain (3R)-3-hydroxyacyl-[acyl-carrier protein] => Very-long-chain trans-2-enoyl-[acyl-carrier protein]. Very-long-chain (3R)-3-hydroxyacyl-[acyl-carrier protein] <=> Very-long-chain trans-2-enoyl-[acyl-carrier protein] + H2O (R13264, EC 4.2.1.-). Catalysed by meromycolic acid (3R)-3-hydroxyacyl-[acyl-carrier protein] dehydratase HadA: hadA; meromycolic acid (3R)-3-hydroxyacyl-[acyl-carrier protein] dehydratase HadB: hadB.
Step 11: Very-long-chain trans-2-enoyl-[acyl-carrier protein] => Very-long-chain acyl-[acyl-carrier protein]. Very-long-chain acyl-[acyl-carrier protein] + NAD+ <=> Very-long-chain trans-2-enoyl-[acyl-carrier protein] + NADH + H+ (R13265, EC 1.3.1.118). Catalysed by meromycolic acid enoyl-[acyl-carrier protein] reductase: inhA.
Step 12: From the product of step 2: Ultra-long-chain mono-unsaturated acyl-[acyl-carrier protein] + Malonyl-[acyl-carrier protein] => Ultra-long-chain mono-unsaturated 3-oxo-fatty acyl-[acyl-carrier protein]. Ultra-long-chain mono-unsaturated acyl-[acyl-carrier protein] + Malonyl-[acyl-carrier protein] <=> Ultra-long-chain mono-unsaturated 3-oxo-fatty acyl-[acyl-carrier protein] + CO2 + Acyl-carrier protein (R13266, EC 2.3.1.293). Catalysed by meromycolic acid 3-oxoacyl-[acyl-carrier protein] synthase I: QWW67_05600.
Step 13: Ultra-long-chain mono-unsaturated 3-oxo-fatty acyl-[acyl-carrier protein] => Ultra-long-chain mono-unsaturated (3R)-3-hydroxyacyl-[acyl-carrier protein]. Ultra-long-chain mono-unsaturated (3R)-3-hydroxyacyl-[acyl-carrier protein] + NADP+ <=> Ultra-long-chain mono-unsaturated 3-oxo-fatty acyl-[acyl-carrier protein] + NADPH + H+ (R13267, EC 1.1.1.-). Catalysed by meromycolic acid 3-oxoacyl-[acyl-carrier protein] reductase: fabG1.
Step 14: Ultra-long-chain mono-unsaturated (3R)-3-hydroxyacyl-[acyl-carrier protein] => Ultra-long-chain mono-unsaturated trans-2-enoyl-[acyl-carrier protein]. Ultra-long-chain mono-unsaturated (3R)-3-hydroxyacyl-[acyl-carrier protein] <=> Ultra-long-chain mono-unsaturated trans-2-enoyl-[acyl-carrier protein] + H2O (R13268, EC 4.2.1.-). Catalysed by meromycolic acid (3R)-3-hydroxyacyl-[acyl-carrier protein] dehydratase HadA: hadA; meromycolic acid (3R)-3-hydroxyacyl-[acyl-carrier protein] dehydratase HadB: hadB.
Step 15: Ultra-long-chain mono-unsaturated trans-2-enoyl-[acyl-carrier protein] => Ultra-long-chain mono-unsaturated acyl-[acyl-carrier protein]. Ultra-long-chain mono-unsaturated acyl-[acyl-carrier protein] + NAD+ <=> Ultra-long-chain mono-unsaturated trans-2-enoyl-[acyl-carrier protein] + NADH + H+ (R13269, EC 1.3.1.118). Catalysed by meromycolic acid enoyl-[acyl-carrier protein] reductase: inhA.

[Further reactions]
Ultra-long-chain di-unsaturated 3-oxo-fatty acyl-[acyl-carrier protein] => Ultra-long-chain di-unsaturated (3R)-3-hydroxyacyl-[acyl-carrier protein]. Ultra-long-chain di-unsaturated (3R)-3-hydroxyacyl-[acyl-carrier protein] + NADP+ <=> Ultra-long-chain di-unsaturated 3-oxo-fatty acyl-[acyl-carrier protein] + NADPH + H+ (R13271, EC 1.1.1.-). Catalysed by meromycolic acid 3-oxoacyl-[acyl-carrier protein] reductase: fabG1.
Ultra-long-chain di-unsaturated (3R)-3-hydroxyacyl-[acyl-carrier protein] => Ultra-long-chain di-unsaturated trans-2-enoyl-[acyl-carrier protein]. Ultra-long-chain di-unsaturated (3R)-3-hydroxyacyl-[acyl-carrier protein] <=> Ultra-long-chain di-unsaturated trans-2-enoyl-[acyl-carrier protein] + H2O (R13272, EC 4.2.1.-). Catalysed by meromycolic acid (3R)-3-hydroxyacyl-[acyl-carrier protein] dehydratase HadB: hadB.
Ultra-long-chain di-unsaturated trans-2-enoyl-[acyl-carrier protein] => Ultra-long-chain di-unsaturated acyl-[acyl-carrier protein]. Ultra-long-chain di-unsaturated acyl-[acyl-carrier protein] + NAD+ <=> Ultra-long-chain di-unsaturated trans-2-enoyl-[acyl-carrier protein] + NADH + H+ (R13273, EC 1.3.1.118). Catalysed by meromycolic acid enoyl-[acyl-carrier protein] reductase: inhA.
Very-long-chain acyl-CoA => Very-long-chain alpha-carboxyacyl-CoA. ATP + Very-long-chain acyl-CoA + HCO3- <=> ADP + Orthophosphate + Very-long-chain alpha-carboxyacyl-CoA (R13256, EC 6.4.1.-). Catalysed by acetyl-CoA/propionyl-CoA/long-chain acyl-CoA carboxylase, biotin carboxylase, biotin carboxyl carrier protein: QWW67_07140.
Meromycolic acid => Meromycoloyl-[acp Pks13]. ATP + Meromycolic acid + Acyl-carrier protein <=> AMP + Diphosphate + Meromycoloyl-[acp Pks13] (R13274, EC 6.2.1.-). Catalysed by fatty acyl-AMP ligase FadD32: fadD32 (QWW67_18830).

[Other genes on the map]
QWW67_24225: acyl-ACP desaturase [K03921; EC 1.14.19.2, 1.14.19.11, 1.14.19.26]
pks13 (QWW67_18835): polyketide synthase 13 [K12437]

[Modules complete in this genome]
Mycolic acid biosynthesis, meromycolic acid + alpha-carboxyacyl-CoA + trehalose => TMM => TDM/mAGP/GMM (M00887)
Meromycolic acid biosynthesis, initiation and elongation FAS II (KasA) (M00885)
